A KEGG organism pathway
Organism: Listeria monocytogenes J0161 (Prokaryotes > Bacteria > Bacilli > Listeria)
The steps and any description are KEGG's general ones. This genome's genes are matched to them by orthology.

Genes:
- LMOG_02571: DNA-directed RNA polymerase beta subunit [K03043; EC 2.7.7.6]
- LMOG_02570: DNA-directed RNA polymerase beta' subunit [K03046; EC 2.7.7.6]
- LMOG_01906: DNA-directed RNA polymerase alpha subunit [K03040; EC 2.7.7.6]
- LMOG_01414: DNA-directed RNA polymerase omega subunit [K03060; EC 2.7.7.6]
- LMOG_03027: DNA-directed RNA polymerase delta subunit [K03048]

Name of this pathway: RNA polymerase - Listeria monocytogenes J0161
KEGG pathway lmj03020
Class: Genetic Information Processing > Transcription
